One subsystem of SRR9274674.asm1 (Gibbons-Lab/2021_microbiome_course_data), a genome-scale metabolic model of an organism or community that the file does not name: 5 reactions and 3 genes.
The model file names no subsystems; reactions are grouped by the subsystem or pathway that their identifiers have in BiGG, VMH, KEGG or MetaCyc, so a group may be only a fragment of its pathway.

1. Nicotinate-mononucleotide adenylyltransferase, EC 6.3.5.1
   ATP + Deamino-NAD+ + L-Glutamine + H2O -> AMP + L-Glutamate + H+ + NAD+ + Diphosphate  (cytosol)
   Genes: k141_83_183
   Rhea 24384, 24385; KEGG R00257; MetaNetX MNXR97678

2. Nicotinamide ribonucleotide phosphohydrolase, EC 3.1.3.-, 3.1.3.5
   H2O + NMN -> Phosphate + N Ribosylnicotinamide  (cytosol)
   Genes: k141_62_32
   Rhea 30815, 30816; KEGG R02323; MetaNetX MNXR101970

3. Purine nucleoside phosphorylase, EC 2.4.2.1
   Phosphate + N Ribosylnicotinamide <-> H+ + Nicotinamide + Alpha-D-Ribose 1-phosphate  (cytosol)
   Genes: k141_331_11
   KEGG R02294; MetaNetX MNXR103048

4. Nucleotide phosphatase, EC 2.4.2.1
   H+ + Nicotinate + Alpha-D-Ribose 1-phosphate -> Nicotinate D-ribonucleoside + Phosphate  (cytosol)
   Genes: k141_331_11
   KEGG R02295; MetaNetX MNXR102011

5. 5'-nucleotidase, EC 3.1.3.-, 3.1.3.5
   H2O + Nicotinate D-ribonucleotide -> Nicotinate D-ribonucleoside + Phosphate  (cytosol)
   Genes: k141_62_32
   Rhea 30935, 30936; KEGG R03346; MetaNetX MNXR102027

Subsystem: NAD Metabolism